Lysine degradation in an organism or community that the file does not name
Subsystem of 1496.3072.PATRIC.KEGGprot.bhi (csbl/cdifficile_diet_interactions), a genome-scale metabolic model of an organism or community that the file does not name. It holds 4 reactions and 4 genes.
The model file names no subsystems; reactions are grouped by the subsystem or pathway that their identifiers have in BiGG, VMH, KEGG or MetaCyc, so a group may be only a fragment of its pathway.
Gene identifiers with a prefix, such as cdc:CD196_2519, appear to be sequence matches in KEGG and can belong to other species.

- Acetoacetate + Butyryl-CoA ⇌ Butyrate + Acetoacetyl-CoA in the cytosol. Butanoyl-CoA:acetoacetate CoA-transferase (EC 2.8.3.9), encoded by cdc:CD196_2519 or cdc:CD196_2518.
- L-Lysine ⇌ L-beta-Lysine in the cytosol. L-Lysine 2,3-aminomutase (EC 5.4.3.2), encoded by tli:Tlie_1391.
- 2,5-Diaminohexanoate + H2O + NAD ⇌ 2-Amino-5-oxohexanoate + NADH + NH3 + H+ in the cytosol. 2,5-Diaminohexanoate:NAD+ oxidoreductase (deaminating) (EC 1.4.1.12), encoded by cdc:CD196_0399.
- H2O + NADP + 2,5-Diaminohexanoate ⇌ NADPH + NH3 + H+ + 2-Amino-5-oxohexanoate in the cytosol. 2,5-Diaminohexanoate:NADP+ oxidoreductase (deaminating) (EC 1.4.1.12), encoded by cdc:CD196_0399.

Genes: cdc:CD196_2519, cdc:CD196_2518, tli:Tlie_1391, cdc:CD196_0399